A KEGG organism pathway
Organism: Burkholderia mallei 6 (Prokaryotes > Bacteria > Betaproteobacteria > Burkholderia)
Genes are placed on KEGG's reference pathway by orthology. The organism may not use every step.

[Reactions]
* UDP-glucose => UDP-glucuronate. UDP-glucose + H2O + 2 NAD+ <=> UDP-glucuronate + 2 NADH + 2 H+ (R00286, EC 1.1.1.22). Catalysed by UDPglucose 6-dehydrogenase: DM78_1045.
* L-Gulonate <=> L-Gulono-1,4-lactone. L-Gulono-1,4-lactone + H2O <=> L-Gulonate (R02933, EC 3.1.1.17). Catalysed by gluconolactonase: DM78_4535.
* D-Glucuronolactone <=> D-Glucarate. D-Glucuronolactone + NAD+ + 2 H2O <=> D-Glucarate + NADH + H+ (R02957, EC 1.2.1.3). Catalysed by aldehyde dehydrogenase (NAD+): DM78_1638, DM78_2077.
* 2,5-Dioxopentanoate <=> 2-Oxoglutarate. 2,5-Dioxopentanoate + NADP+ + H2O <=> 2-Oxoglutarate + NADPH + H+ (R00264, EC 1.2.1.26, 1.2.1.3). Catalysed by aldehyde dehydrogenase (NAD+): DM78_1638, DM78_2077; 2,5-dioxopentanoate dehydrogenase: DM78_4012, DM78_4537.
* 5-Dehydro-4-deoxy-D-glucarate <=> 2-Hydroxy-3-oxopropanoate + Pyruvate. 5-Dehydro-4-deoxy-D-glucarate <=> Pyruvate + 2-Hydroxy-3-oxopropanoate (R02754, EC 4.1.2.20). Catalysed by 2-dehydro-3-deoxyglucarate aldolase: garL (DM78_433).
* 2-Hydroxy-3-oxopropanoate + Pyruvate <=> 2-Dehydro-3-deoxy-D-glucarate (R03277, EC 4.1.2.20). Catalysed by 2-dehydro-3-deoxyglucarate aldolase: garL.
* L-Arabinono-1,4-lactone <=> L-Arabinonate. L-Arabinono-1,4-lactone + H2O <=> L-Arabinonate (R02526, EC 3.1.1.15). Catalysed by L-arabinonolactonase: DM78_3184.

Name of this pathway: Ascorbate and aldarate metabolism - Burkholderia mallei 6
KEGG pathway bmae00053
Class: Metabolism > Carbohydrate metabolism
